blankName (saracardoso/Metabolic_Models): Transport reactions (part 11 of 21)
Organism: Homo sapiens
4034 reactions and 586 genes.

reaction | equation | compartment | EC | gene rule | PMID
MAR08329 | 3,8-LD1 [cytosol] → 3,8-LD1 [extracellular] | several | - | - | - Closed in the default model.
MAR08336 | III3Fuc-nLc6Cer [cytosol] → III3Fuc-nLc6Cer [extracellular] | several | - | - | - Closed in the default model.
MAR08339 | VI3NeuAc-nLc6Cer [cytosol] → VI3NeuAc-nLc6Cer [extracellular] | several | - | - | - Closed in the default model.
MAR08340 | L-arabinose [cytosol] ⇌ L-arabinose [extracellular] | several | - | - | -
MAR08343 | L-arabitol [cytosol] → L-arabitol [extracellular] | several | - | - | -
MAR08374 | chitin-component [cytosol] → chitin-component [extracellular] | several | - | - | - Closed in the default model.
MAR08408 | H2O2 [cytosol] ⇌ H2O2 [extracellular] | several | - | - | -
MAR08420 | 2,6-dimethylheptanoyl-carnitine [cytosol] → 2,6-dimethylheptanoyl-carnitine [extracellular] | several | - | - | - Closed in the default model.
MAR08520 | 1-alkyl-2-lysoglycerol-3-phosphocholine [cytosol] ⇌ 1-alkyl-2-lysoglycerol-3-phosphocholine [extracellular] | several | - | - | -
MAR08536 | tyramine-O-sulfate [cytosol] → tyramine-O-sulfate [extracellular] | several | - | - | - Closed in the default model.
MAR08567 | maltodecaose [cytosol] → maltodecaose [extracellular] | several | - | - | - Closed in the default model.
MAR08586 | maltose [cytosol] ⇌ maltose [extracellular] | several | - | SLC2A3 | -
MAR08593 | androsterone [cytosol] ⇌ androsterone [extracellular] | several | - | - | -
MAR08595 | limonene [cytosol] ⇌ limonene [extracellular] | several | - | - | -
MAR08597 | (-)-trans-carveol [cytosol] ⇌ (-)-trans-carveol [extracellular] | several | - | - | -
MAR08599 | perillyl alcohol [cytosol] → perillyl alcohol [extracellular] | several | - | - | - Closed in the default model.
MAR08600 | (+)-alpha-pinene [cytosol] → (+)-alpha-pinene [extracellular] | several | - | - | - Closed in the default model.
MAR08602 | alpha-pinene-oxide [cytosol] → alpha-pinene-oxide [extracellular] | several | - | - | - Closed in the default model.
MAR08612 | aquacob(III)alamin [extracellular] → aquacob(III)alamin [cytosol] | several | - | - | -
MAR08636 | cytosine [cytosol] ⇌ cytosine [extracellular] | several | - | SLC29A2 | -
MAR08678 | cortisol [cytosol] ⇌ cortisol [extracellular] | several | - | - | -
MAR08679 | corticosterone [cytosol] ⇌ corticosterone [extracellular] | several | - | - | -
MAR08686 | 3-mercaptolactate-cysteine-disulfide [cytosol] → 3-mercaptolactate-cysteine-disulfide [extracellular] | several | - | - | - Closed in the default model.
MAR08696 | beta-carotene [cytosol] ⇌ beta-carotene [extracellular] | several | - | - | -
MAR08723 | dopamine-3-O-sulfate [cytosol] → dopamine-3-O-sulfate [extracellular] | several | - | - | -
MAR08732 | 3 Na+ [extracellular] + selenate [extracellular] → 3 Na+ [cytosol] + selenate [cytosol] | several | - | SLC13A1 | - Closed in the default model.
MAR08760 | D-tagatose [extracellular] → D-tagatose [cytosol] | several | - | - | -
MAR08797 | phenylacetylglutamine [cytosol] ⇌ phenylacetylglutamine [extracellular] | several | - | - | -
MAR08846 | dehydroascorbic acid [cytosol] ⇌ dehydroascorbic acid [extracellular] | several | - | SLC2A3 or SLC2A1 or SLC2A4 | -
MAR08849 | 3,5,3-triiodothyronine-4-sulfate [cytosol] → 3,5,3-triiodothyronine-4-sulfate [extracellular] | several | - | - | - Closed in the default model.
MAR08850 | ATP [cytosol] + H2O [cytosol] + testosterone glucuronide [cytosol] → ADP [cytosol] + H+ [cytosol] + Pi [cytosol] + testosterone glucuronide [extracellular] | several | - | ABCC1 | -
MAR08852 | testosterone [cytosol] ⇌ testosterone [extracellular] | several | - | - | -
MAR08853 | 3 Na+ [extracellular] + thiosulfate [extracellular] → 3 Na+ [cytosol] + thiosulfate [cytosol] | several | - | SLC13A1 | - Closed in the default model.
MAR08854 | thromboxane A2 [cytosol] ⇌ thromboxane A2 [extracellular] | several | - | - | -
MAR08861 | H2O [cytosol] + urea [cytosol] → H2O [extracellular] + urea [extracellular] | several | - | SLC14A2 or SLC14A1 | - Closed in the default model.
MAR08863 | 12-hydroxydodecanoic acid [cytosol] → 12-hydroxydodecanoic acid [extracellular] | several | - | - | - Closed in the default model.
MAR08864 | 14-hydroxytetradecanoic acid [cytosol] → 14-hydroxytetradecanoic acid [extracellular] | several | - | - | - Closed in the default model.
MAR08865 | 16-hydroxyhexadecanoic acid [cytosol] → 16-hydroxyhexadecanoic acid [extracellular] | several | - | - | - Closed in the default model.
MAR08866 | 19-hydroxytestosterone [cytosol] → 19-hydroxytestosterone [extracellular] | several | - | - | - Closed in the default model.
MAR08869 | aflatoxin B1-exo-8,9-epoxide [cytosol] → aflatoxin B1-exo-8,9-epoxide [extracellular] | several | - | - | - Closed in the default model.
MAR08870 | estradiol-17beta [cytosol] ⇌ estradiol-17beta [extracellular] | several | - | - | -
MAR08873 | IV3NeuAc,III3Fuc-nLc4Cer [cytosol] ⇌ IV3NeuAc,III3Fuc-nLc4Cer [extracellular] | several | - | - | -
MAR08878 | globoside [cytosol] ⇌ globoside [extracellular] | several | - | - | -
MAR08881 | GD1beta [cytosol] ⇌ GD1beta [extracellular] | several | - | - | -
MAR08883 | GD1c [cytosol] → GD1c [extracellular] | several | - | - | - Closed in the default model.
MAR08889 | betaine [extracellular] + 2 Na+ [extracellular] → betaine [cytosol] + 2 Na+ [cytosol] | several | - | SLC6A12 | - Closed in the default model.
MAR08892 | ATP [cytosol] + H2O [cytosol] + K+ [extracellular] → ADP [cytosol] + H+ [cytosol] + K+ [cytosol] + Pi [cytosol] | several | 3.6.3.10 | (ATP4A and ATP4B) or (ATP12A and ATP4B) | - Closed in the default model.
MAR08893 | glycerate [cytosol] → glycerate [extracellular] | several | - | - | -
MAR08896 | GP1calpha [cytosol] → GP1calpha [extracellular] | several | - | - | - Closed in the default model.
MAR08898 | GP1c [cytosol] → GP1c [extracellular] | several | - | - | - Closed in the default model.
MAR08899 | GQ1balpha [cytosol] ⇌ GQ1balpha [extracellular] | several | - | - | -
MAR08901 | GQ1b [cytosol] ⇌ GQ1b [extracellular] | several | - | - | -
MAR08903 | GT1a [cytosol] → GT1a [extracellular] | several | - | - | - Closed in the default model.
MAR08905 | 4-hydroxy-17beta-estradiol [cytosol] → 4-hydroxy-17beta-estradiol [extracellular] | several | - | - | - Closed in the default model.
MAR08907 | 4-hydroxyphenylacetate [cytosol] ⇌ 4-hydroxyphenylacetate [extracellular] | several | - | - | -
MAR08913 | lactose [Golgi apparatus] → lactose [cytosol] | several | - | - | - Closed in the default model.
MAR08763 | lactose [cytosol] → lactose [lysosome] | several | - | - | - Closed in the default model.
MAR08925 | Na+ [extracellular] + NH3 [cytosol] → Na+ [cytosol] + NH3 [extracellular] | several | - | SLC9A3 or SLC9A1 or SLC9A2 | - Closed in the default model.
MAR08927 | (1R,2S)-naphthalene 1,2-oxide [cytosol] → (1R,2S)-naphthalene 1,2-oxide [extracellular] | several | - | - | - Closed in the default model.
MAR08931 | progesterone [cytosol] ⇌ progesterone [extracellular] | several | - | - | -
MAR09173 | XTP [cytosol] ⇌ XTP [extracellular] | several | - | - | -
MAR09175 | itaconate [cytosol] → itaconate [extracellular] | several | - | - | - Closed in the default model.
MAR09176 | estriol [cytosol] ⇌ estriol [extracellular] | several | - | - | -
MAR09182 | D-arginine [cytosol] ⇌ D-arginine [extracellular] | several | - | - | -
MAR09183 | ADP-glucose [cytosol] ⇌ ADP-glucose [extracellular] | several | - | - | -
MAR09184 | ADP-mannose [cytosol] ⇌ ADP-mannose [extracellular] | several | - | - | -
MAR09185 | D-ribulose [cytosol] → D-ribulose [extracellular] | several | - | - | - Closed in the default model.
MAR09187 | glucose-1,6-bisphosphate [cytosol] ⇌ glucose-1,6-bisphosphate [extracellular] | several | - | - | -
MAR09188 | hyodeoxycholate [cytosol] → hyodeoxycholate [extracellular] | several | - | - | - Closed in the default model.
MAR09189 | glycodeoxycholate [cytosol] → glycodeoxycholate [extracellular] | several | - | - | - Closed in the default model.
MAR09192 | adrenaline [cytosol] → adrenaline [extracellular] | several | - | SLC22A2 or SLC29A4 or SLC22A1 | - Closed in the default model.
MAR09193 | agmatine [cytosol] → agmatine [extracellular] | several | - | SLC22A2 | - Closed in the default model.
MAR09608 | lipoic acid [extracellular] + 2 Na+ [extracellular] → lipoic acid [cytosol] + 2 Na+ [cytosol] | several | - | SLC5A6 | -
MAR09610 | Na+ [extracellular] + succinate [extracellular] → Na+ [cytosol] + succinate [cytosol] | several | - | SLC13A2 | - Closed in the default model.
MAR09636 | L-iduronic acid [cytosol] → L-iduronic acid [extracellular] | several | - | - | -
MAR09638 | 4-aminobutanal [cytosol] ⇌ 4-aminobutanal [extracellular] | several | - | - | -
MAR09639 | alloxan [cytosol] → alloxan [extracellular] | several | - | - | - Closed in the default model.
MAR09641 | sphingosine [cytosol] ⇌ sphingosine [extracellular] | several | - | - | -
MAR09642 | ADP-ribose-2-phosphate [cytosol] → ADP-ribose-2-phosphate [extracellular] | several | - | - | - Closed in the default model.
MAR09643 | G00040 [cytosol] ⇌ G00040 [extracellular] | several | - | - | -
MAR09644 | G00079 [cytosol] ⇌ G00079 [extracellular] | several | - | - | -
MAR09645 | G00082 [cytosol] → G00082 [extracellular] | several | - | - | - Closed in the default model.
MAR09647 | V3(NeuAc)2-Gb5Cer [cytosol] → V3(NeuAc)2-Gb5Cer [extracellular] | several | - | - | - Closed in the default model.
MAR09651 | G00086 [cytosol] ⇌ G00086 [extracellular] | several | - | - | -
MAR09652 | homovanillate [cytosol] → homovanillate [extracellular] | several | - | - | -
MAR09656 | 4-hydroxyretinoic acid [cytosol] → 4-hydroxyretinoic acid [extracellular] | several | - | - | - Closed in the default model.
MAR09657 | 3-deoxy-D-glycero-D-galacto-2-nonulosonic acid [cytosol] ⇌ 3-deoxy-D-glycero-D-galacto-2-nonulosonic acid [extracellular] | several | - | - | -
MAR09659 | eumelanin [cytosol] → eumelanin [extracellular] | several | - | - | - Closed in the default model.
MAR09720 | dolichol [cytosol] → dolichol [extracellular] | several | - | - | - Closed in the default model.
MAR09728 | glycogen [cytosol] ⇌ glycogen [extracellular] | several | - | - | -
MAR04312 | D-glucitol [cytosol] ⇌ D-glucitol [extracellular] | several | - | ARCN1 or COPE or COPA or COPB1 or COPG2 or COPG1 or COPB2 | -
MAR08430 | creatine-phosphate [mitochondria] → creatine-phosphate [cytosol] | several | - | - | - Closed in the default model.
MAR09927: Transport of Creatine Phosphate, Extracellular (Assumed Diffusion) | creatine-phosphate [cytosol] ⇌ creatine-phosphate [extracellular] | several | - | - | -
MAR08070 | (S)-3-sulfolactate [mitochondria] → (S)-3-sulfolactate [cytosol] | several | - | - | -
MAR08071 | (S)-3-sulfolactate [cytosol] → (S)-3-sulfolactate [extracellular] | several | - | - | -
MAR09015 | SAM [cytosol] → SAM [mitochondria] | several | - | SLC25A26 | 14674884
MAR09019 | CDP [cytosol] → CDP [mitochondria] | several | - | - | -
MAR00166 | pentanoyl-CoA [cytosol] ⇌ pentanoyl-CoA [mitochondria] | several | - | - | -
MAR00172 | heptanoyl-CoA [cytosol] → heptanoyl-CoA [mitochondria] | several | - | - | - Closed in the default model.
MAR00175 | octanoyl-CoA [cytosol] → octanoyl-CoA [mitochondria] | several | - | - | - Closed in the default model.
MAR00178 | nonanoyl-CoA [cytosol] → nonanoyl-CoA [mitochondria] | several | - | - | - Closed in the default model.
MAR00182 | decanoyl-CoA [cytosol] ⇌ decanoyl-CoA [mitochondria] | several | - | - | -
MAR00185 | undecanoyl-CoA [cytosol] → undecanoyl-CoA [mitochondria] | several | - | - | - Closed in the default model.
MAR00578 | acyl-CoA pool [cytosol] → acyl-CoA pool [mitochondria] | several | - | - | 1550861
MAR00587 | CL pool [cytosol] ⇌ CL pool [mitochondria] | several | - | - | -
MAR00962 | 5(S)-HPETE [cytosol] ⇌ 5(S)-HPETE [mitochondria] | several | - | - | -
MAR01145 | 5-oxo-6-trans-LTB4 [cytosol] ⇌ 5-oxo-6-trans-LTB4 [mitochondria] | several | - | - | -
MAR01173 | 3-oxo-10(R)-hydroxy-octadeca-(6E,8E,12Z)-trienoate [cytosol] ⇌ 3-oxo-10(R)-hydroxy-octadeca-(6E,8E,12Z)-trienoate [mitochondria] | several | - | - | -
MAR01187 | 5-oxo-(6E)-12-epi-LTB4 [cytosol] ⇌ 5-oxo-(6E)-12-epi-LTB4 [mitochondria] | several | - | - | -
MAR01215 | 3-oxo-10(S)-hydroxy-octadeca-(6E,8E,12Z)-trienoate [cytosol] ⇌ 3-oxo-10(S)-hydroxy-octadeca-(6E,8E,12Z)-trienoate [mitochondria] | several | - | - | -
MAR01243 | 20-COOH-10,11-dihydro-LTB4 [cytosol] ⇌ 20-COOH-10,11-dihydro-LTB4 [mitochondria] | several | - | - | -
MAR01267 | 10,11-dihydro-LTB4-CoA [cytosol] → 10,11-dihydro-LTB4-CoA [mitochondria] | several | - | - | - Closed in the default model.
MAR01284 | 10,11-dihydro-12-epi-LTB4 [cytosol] ⇌ 10,11-dihydro-12-epi-LTB4 [mitochondria] | several | - | - | -
MAR01572 | HMG-CoA [cytosol] → HMG-CoA [mitochondria] | several | - | - | - Closed in the default model.
MAR01602 | 5beta-cholestan-3alpha,7alpha,12alpha-triol [cytosol] → 5beta-cholestan-3alpha,7alpha,12alpha-triol [mitochondria] | several | - | - | 12543708 Closed in the default model.
MAR01925 | cholesterol-STAR [cytosol] → cholesterol-STAR [mitochondria] | several | - | - | - Closed in the default model.
MAR01930 | isocaproic-aldehyde [mitochondria] → isocaproic-aldehyde [cytosol] | several | - | - | -
MAR08100 | isocaproic-aldehyde [cytosol] ⇌ isocaproic-aldehyde [extracellular] | several | - | - | -
MAR01936 | pregnenolone [cytosol] ⇌ pregnenolone [mitochondria] | several | - | - | -
MAR01994 | 11-deoxycortisol [cytosol] → 11-deoxycortisol [mitochondria] | several | - | - | 15583024
MAR01997 | cortisol [cytosol] ⇌ cortisol [mitochondria] | several | - | - | -
MAR02008 | 11-deoxycorticosterone [cytosol] → 11-deoxycorticosterone [mitochondria] | several | - | - | 15583024
MAR02012 | aldosterone [mitochondria] → aldosterone [cytosol] | several | - | - | -
MAR02013 | aldosterone [cytosol] ⇌ aldosterone [extracellular] | several | - | - | -
MAR02065 | estrone-2,3-quinone [cytosol] ⇌ estrone-2,3-quinone [mitochondria] | several | - | - | -
MAR02080 | estrone-3,4-quinone [cytosol] ⇌ estrone-3,4-quinone [mitochondria] | several | - | - | -
MAR02094 | 17beta-estradiol-3,4-quinone [cytosol] + H+ [inner mitochondria] → 17beta-estradiol-3,4-quinone [mitochondria] + H+ [mitochondria] | several | - | - | -
MAR02105 | 17beta-estradiol-2,3-quinone [cytosol] ⇌ 17beta-estradiol-2,3-quinone [mitochondria] | several | - | - | -
MAR03762 | 2-methyl-3-oxopropanoate [cytosol] → 2-methyl-3-oxopropanoate [mitochondria] | several | - | - | - Closed in the default model.
MAR03789 | methylmalonate [cytosol] ⇌ methylmalonate [mitochondria] | several | - | - | -
MAR03818 | L-glutamate 5-semialdehyde [cytosol] ⇌ L-glutamate 5-semialdehyde [mitochondria] | several | - | - | -
MAR03946 | H2O2 [cytosol] → H2O2 [mitochondria] | several | - | - | - Closed in the default model.
MAR03954 | aminoacetone [mitochondria] → aminoacetone [cytosol] | several | - | - | -
MAR11955: Assumed Passive Diffusion into Extracellular Space | aminoacetone [extracellular] ⇌ aminoacetone [cytosol] | several | - | - | -
MAR04205 | thiamin-PP [cytosol] + H+ [inner mitochondria] → H+ [mitochondria] + thiamin-PP [mitochondria] | several | - | - | - Closed in the default model.
MAR04266 | nicotinamide D-ribonucleotide [cytosol] → nicotinamide D-ribonucleotide [mitochondria] | several | - | - | - Closed in the default model.
MAR04684 | phenylacetaldehyde [cytosol] + H+ [inner mitochondria] → H+ [mitochondria] + phenylacetaldehyde [mitochondria] | several | - | - | - Closed in the default model.
MAR04720 | pantetheine [cytosol] → pantetheine [mitochondria] | several | - | - | - Closed in the default model.
MAR04729 | N-pantothenoylcysteine [cytosol] ⇌ N-pantothenoylcysteine [mitochondria] | several | - | - | -
MAR04738 | 2-aminoadipate 6-semialdehyde [cytosol] + L-2-aminoadipate [mitochondria] → 2-aminoadipate 6-semialdehyde [mitochondria] + L-2-aminoadipate [cytosol] | several | - | - | - Closed in the default model.
MAR04754 | protoporphyrinogen IX [cytosol] → protoporphyrinogen IX [mitochondria] | several | - | ABCB6 | -
MAR04756 | protoporphyrin [cytosol] → protoporphyrin [mitochondria] | several | - | ABCB6 | - Closed in the default model.
MAR04760 | heme [cytosol] → heme [mitochondria] | several | - | ABCB6 | 17785948 Closed in the default model.
MAR04843 | GDP [cytosol] + GTP [mitochondria] → GDP [mitochondria] + GTP [cytosol] | several | - | ALDH3A1 or ALDH3B2 or ALDH1A3 | 11078702 Closed in the default model.
MAR04850 | dUMP [mitochondria] → dUMP [cytosol] | several | - | - | 12657464, 14519855, 16194150 Closed in the default model.
MAR07859 | dUMP [cytosol] ⇌ dUMP [nucleus] | several | - | - | -
MAR04870 | malonate [cytosol] + Pi [mitochondria] → malonate [mitochondria] + Pi [cytosol] | several | - | SLC25A10 | 14598172, 10585886, 4424886, 4441366, 5099217, 8329439
MAR04874 | NH3 [cytosol] → NH3 [mitochondria] | several | - | - | 3888072 Closed in the default model.
MAR04888 | H2O [cytosol] → H2O [mitochondria] | several | - | AQP8 | 3888072, 4684694 Closed in the default model.
MAR04898 | O2 [cytosol] ⇌ O2 [mitochondria] | several | - | - | -
MAR04905 | ATP [cytosol] + Pi [mitochondria] → ATP [mitochondria] + Pi [cytosol] | several | - | - | 8132483 Closed in the default model.
MAR04914 | CoA [cytosol] ⇌ CoA [mitochondria] | several | - | SLC25A16 or SLC25A42 | 14598172, 19429682
MAR04922 | CO2 [cytosol] ⇌ CO2 [mitochondria] | several | - | - | 3888072, 911815
MAR04951 | urea [cytosol] ⇌ urea [mitochondria] | several | - | AQP9 | 10505683, 10747366, 11546670, 12571750, 12856182, 8514890, 9124577
MAR04979 | thymine [cytosol] → thymine [mitochondria] | several | - | - | 12838422, 168203, 3728675, 8438778, 12006583, 14747464, 16595656, 17187757, 17279066, 6778226, 7479738, 7419607, 1260500 Closed in the default model.
MAR04998 | dGMP [mitochondria] → dGMP [cytosol] | several | - | - | - Closed in the default model.
MAR05014 | dihydrothymine [mitochondria] → dihydrothymine [cytosol] | several | - | - | 1260500 Closed in the default model.
MAR09981: Transport of 5, 6-Dihydrothymine, Sodium Symport | dihydrothymine [cytosol] + Na+ [cytosol] → Na+ [extracellular] + dihydrothymine [extracellular] | several | 3.1.1.4 | - | - Closed in the default model.
MAR09982: Transport of 5, 6-Dihydrothymine, Diffusion | dihydrothymine [cytosol] → dihydrothymine [extracellular] | several | 3.1.1.4 | - | - Closed in the default model.
MAR05022 | NH4+ [cytosol] → NH4+ [mitochondria] | several | - | RHAG or RHBG or RHCG | - Closed in the default model.
MAR05036 | guanosine [mitochondria] → guanosine [cytosol] | several | - | SLC29A1 | 12838422, 12006583, 14747464, 16595656, 17187757, 17279066, 7479738
MAR05037 | guanosine [cytosol] ⇌ guanosine [extracellular] | several | - | SLC29A1 or SLC29A2 | 12838422, 12006583, 14747464, 16595656, 17187757, 17279066, 7479738
MAR05129 | guanosine [extracellular] + Na+ [extracellular] → guanosine [cytosol] + Na+ [cytosol] | several | - | SLC28A2 or SLC28A3 | 12856181, 10772724 Closed in the default model.
MAR07729 | guanosine [cytosol] → guanosine [lysosome] | several | - | SLC29A3 | - Closed in the default model.
MAR06360 | guanosine [extracellular] + 2 Na+ [extracellular] → guanosine [cytosol] + 2 Na+ [cytosol] | several | - | SLC28A3 | 12856181 Closed in the default model.
MAR09889: Guanosine Transport in via Proton Symport Reversible | guanosine [extracellular] + H+ [extracellular] → guanosine [cytosol] + H+ [cytosol] | several | - | SLC28A3 | - Closed in the default model.
MAR05043 | Pi [cytosol] + H+ [inner mitochondria] → H+ [mitochondria] + Pi [mitochondria] | several | - | SLC25A3 | 14598172, 18406340, 2670944, 8132483
MAR05222 | mitoApo-[ACP] [cytosol] → mitoApo-[ACP] [mitochondria] | several | - | - | - Closed in the default model.
MAR05225 | STAR [mitochondria] → STAR [cytosol] | several | - | - | - Closed in the default model.
MAR05224 | STAR [cytosol] → STAR [lysosome] | several | - | - | - Closed in the default model.
MAR05304 | dTMP [cytosol] ⇌ dTMP [mitochondria] | several | - | - | 17124168
MAR05361 | propanoyl-CoA [cytosol] → propanoyl-CoA [mitochondria] | several | - | - | - Closed in the default model.
MAR06328 | ADP [cytosol] + ATP [mitochondria] ⇌ ADP [mitochondria] + ATP [cytosol] | several | - | SLC25A5 or SLC25A4 or SLC25A6 | 1459, 18406340, 8132483, 14598172
MAR06338 | ATP [mitochondria] + dATP [cytosol] → ATP [cytosol] + dATP [mitochondria] | several | - | SLC25A19 | 14598172 Closed in the default model.
MAR06339 | ATP [mitochondria] + dGTP [cytosol] → ATP [cytosol] + dGTP [mitochondria] | several | - | SLC25A19 | 14598172 Closed in the default model.
MAR06340 | ATP [mitochondria] + dUTP [cytosol] → ATP [cytosol] + dUTP [mitochondria] | several | - | SLC25A19 | 14598172 Closed in the default model.
MAR06341 | ADP [mitochondria] + dATP [cytosol] → ADP [cytosol] + dATP [mitochondria] | several | - | SLC25A19 | 14598172 Closed in the default model.
MAR06342 | ADP [mitochondria] + dGTP [cytosol] → ADP [cytosol] + dGTP [mitochondria] | several | - | SLC25A19 | 14598172 Closed in the default model.
MAR06343 | ADP [mitochondria] + dUTP [cytosol] → ADP [cytosol] + dUTP [mitochondria] | several | - | SLC25A19 | 14598172 Closed in the default model.
MAR06438 | 3-carboxy-alpha-chromanol [cytosol] ⇌ 3-carboxy-alpha-chromanol [mitochondria] | several | - | - | -
MAR06454 | gamma-carboxyethyl-hydroxychroman [mitochondria] → gamma-carboxyethyl-hydroxychroman [cytosol] | several | - | - | -
MAR06469 | 13-carboxy-gamma-tocopherol [cytosol] → 13-carboxy-gamma-tocopherol [mitochondria] | several | - | - | -
MAR06513 | FAD [mitochondria] + FADH2 [cytosol] → FAD [cytosol] + FADH2 [mitochondria] | several | - | - | - Closed in the default model.
MAR06517 | hydrogen-cyanide [cytosol] → hydrogen-cyanide [mitochondria] | several | - | - | - Closed in the default model.
MAR06890 | 4-hydroxybenzoate [cytosol] ⇌ 4-hydroxybenzoate [mitochondria] | several | - | - | -
MAR06902 | all-trans-decaprenyl-diphosphate [cytosol] ⇌ all-trans-decaprenyl-diphosphate [mitochondria] | several | - | - | -
MAR07638 | H+ [cytosol] → H+ [mitochondria] | several | - | SLC25A14 or UCP1 or SLC25A27 or UCP3 or UCP2 | - Closed in the default model.
MAR07708 | glyoxalate [cytosol] → glyoxalate [mitochondria] | several | - | - | - Closed in the default model.
MAR07757 | succinyl-CoA [cytosol] + H+ [inner mitochondria] → H+ [mitochondria] + succinyl-CoA [mitochondria] | several | - | DBI | -
MAR07769 | SAH [cytosol] + SAM [mitochondria] ⇌ SAH [mitochondria] + SAM [cytosol] | several | - | SLC25A26 | 14674884
MAR07833 | ATP [mitochondria] + dTTP [cytosol] → ATP [cytosol] + dTTP [mitochondria] | several | - | SLC25A19 | - Closed in the default model.
MAR07834 | ADP [mitochondria] + dTTP [cytosol] → ADP [cytosol] + dTTP [mitochondria] | several | - | SLC25A19 | - Closed in the default model.
MAR07845 | ADP [mitochondria] + dCTP [cytosol] → ADP [cytosol] + dCTP [mitochondria] | several | - | SLC25A19 | - Closed in the default model.
MAR07846 | ATP [mitochondria] + dCTP [cytosol] → ATP [cytosol] + dCTP [mitochondria] | several | - | SLC25A19 | - Closed in the default model.
MAR07914 | 10-formyl-THF-glu(5) [mitochondria] → 10-formyl-THF-glu(5) [cytosol] | several | - | - | - Closed in the default model.
MAR07915 | 10-formyl-THF-glu(5) [cytosol] → 10-formyl-THF-glu(5) [lysosome] | several | - | - | - Closed in the default model.
MAR07917 | 10-formyl-THF-glu(6) [mitochondria] → 10-formyl-THF-glu(6) [cytosol] | several | - | - | - Closed in the default model.
MAR07918 | 10-formyl-THF-glu(6) [cytosol] → 10-formyl-THF-glu(6) [lysosome] | several | - | - | - Closed in the default model.
MAR07923 | 10-formyl-THF-glu(7) [mitochondria] → 10-formyl-THF-glu(7) [cytosol] | several | - | - | -
MAR07924 | 10-formyl-THF-glu(7) [cytosol] → 10-formyl-THF-glu(7) [lysosome] | several | - | - | -
MAR07995 | vitamin D2 [cytosol] ⇌ vitamin D2 [mitochondria] | several | - | - | -
MAR07998 | 25-hydroxyvitamin D2 [cytosol] ⇌ 25-hydroxyvitamin D2 [mitochondria] | several | - | - | -
MAR08000 | (24R)-24,25-dihydroxycalciol [mitochondria] → (24R)-24,25-dihydroxycalciol [cytosol] | several | - | - | - Closed in the default model.
MAR08007 | (24R)-24,25-dihydroxycalciol [cytosol] → (24R)-24,25-dihydroxycalciol [extracellular] | several | - | - | - Closed in the default model.
MAR08001 | 24R,25-dihyoxyvitamin D2 [mitochondria] → 24R,25-dihyoxyvitamin D2 [cytosol] | several | - | - | -
MAR08002 | 24R,25-dihyoxyvitamin D2 [cytosol] → 24R,25-dihyoxyvitamin D2 [extracellular] | several | - | - | -
MAR08009 | calcidiol [cytosol] ⇌ calcidiol [mitochondria] | several | - | - | -
MAR08089 | L-3-amino-isobutanoate [mitochondria] → L-3-amino-isobutanoate [cytosol] | several | - | ABAT | -
MAR08090 | L-3-amino-isobutanoate [cytosol] → L-3-amino-isobutanoate [extracellular] | several | - | - | - Closed in the default model.
MAR11571: 3-Amino-Isobutyrate Transport, Sodium Symport | L-3-amino-isobutanoate [extracellular] + 2 Na+ [extracellular] → L-3-amino-isobutanoate [cytosol] + 2 Na+ [cytosol] | several | - | - | 21501141, 15058382, 18195088 Closed in the default model.
MAR11646: 3-Amino-Isobutyrate Transport, Proton Symport | H+ [extracellular] + L-3-amino-isobutanoate [extracellular] ⇌ H+ [cytosol] + L-3-amino-isobutanoate [cytosol] | several | - | - | 21501141, 15058382, 18195088
MAR08120 | pentaglutamyl-folate(THF) [mitochondria] → pentaglutamyl-folate(THF) [cytosol] | several | - | - | - Closed in the default model.
MAR08119 | pentaglutamyl-folate(THF) [cytosol] → pentaglutamyl-folate(THF) [lysosome] | several | - | - | - Closed in the default model.
MAR08122 | hexaglutamyl-folate(DHF) [mitochondria] → hexaglutamyl-folate(DHF) [cytosol] | several | - | - | - Closed in the default model.
MAR08121 | hexaglutamyl-folate(DHF) [cytosol] → hexaglutamyl-folate(DHF) [lysosome] | several | - | - | - Closed in the default model.
MAR08124 | hexaglutamyl-folate(THF) [mitochondria] → hexaglutamyl-folate(THF) [cytosol] | several | - | - | - Closed in the default model.
MAR08123 | hexaglutamyl-folate(THF) [cytosol] → hexaglutamyl-folate(THF) [lysosome] | several | - | - | - Closed in the default model.
MAR08126 | heptaglutamyl-folate(DHF) [mitochondria] → heptaglutamyl-folate(DHF) [cytosol] | several | - | - | -
MAR08125 | heptaglutamyl-folate(DHF) [cytosol] → heptaglutamyl-folate(DHF) [lysosome] | several | - | - | -
MAR08128 | heptaglutamyl-folate(THF) [mitochondria] → heptaglutamyl-folate(THF) [cytosol] | several | - | - | -
MAR08127 | heptaglutamyl-folate(THF) [cytosol] → heptaglutamyl-folate(THF) [lysosome] | several | - | - | -
MAR08356 | acetaldehyde [cytosol] → acetaldehyde [mitochondria] | several | - | - | - Closed in the default model.
MAR08411 | O2- [cytosol] ⇌ O2- [mitochondria] | several | - | - | -
MAR08505 | lactaldehyde [cytosol] → lactaldehyde [mitochondria] | several | - | - | - Closed in the default model.
MAR08510 | (R)-S-lactoylglutathione [cytosol] ⇌ (R)-S-lactoylglutathione [mitochondria] | several | - | - | -
MAR08562 | indole-3-acetaldehyde [cytosol] → indole-3-acetaldehyde [mitochondria] | several | - | - | - Closed in the default model.
MAR08614 | cob(II)alamin [cytosol] → cob(II)alamin [mitochondria] | several | - | MMAA | -
MAR08627 | N-acetyl-L-aspartate [mitochondria] → N-acetyl-L-aspartate [cytosol] | several | - | - | - Closed in the default model.
MAR10390: Transport of N-Acetyl-L-Aspartate | 3 Na+ [cytosol] + N-acetyl-L-aspartate [cytosol] → 3 Na+ [extracellular] + N-acetyl-L-aspartate [extracellular] | several | - | - | 15836629 Closed in the default model.
MAR08680 | corticosterone [cytosol] → corticosterone [mitochondria] | several | - | - | - Closed in the default model.
MAR08776 | hydroxypyruvate [cytosol] → hydroxypyruvate [mitochondria] | several | - | - | - Closed in the default model.
MAR08848 | thiocyanate [mitochondria] → thiocyanate [cytosol] | several | - | - | - Closed in the default model.
MAR06514 | thiocyanate [cytosol] ⇌ thiocyanate [extracellular] | several | - | - | -
MAR09174 | itaconate [cytosol] → itaconate [mitochondria] | several | - | - | - Closed in the default model.
MAR09194 | agmatine [cytosol] → agmatine [mitochondria] | several | - | - | - Closed in the default model.
MAR09675 | glycolate [mitochondria] ⇌ glycolate [cytosol] | several | - | - | -
MAR07705 | glycolate [cytosol] → glycolate [peroxisome] | several | - | - | - Closed in the default model.
MAR10360: Diffusion of Glycolate | glycolate [cytosol] ⇌ glycolate [extracellular] | several | - | - | -
MAR09676 | indoleacetate [mitochondria] → indoleacetate [cytosol] | several | - | - | - Closed in the default model.
MAR10378: Transport of Indole-3-Acetate | indoleacetate [cytosol] ⇌ indoleacetate [extracellular] | several | - | - | -
MAR09677 | L-1-pyrroline-3-hydroxy-5-carboxylate [mitochondria] → L-1-pyrroline-3-hydroxy-5-carboxylate [cytosol] | several | - | - | - Closed in the default model.
MAR01135 | 20-COOH-LTB4 [cytosol] → 20-COOH-LTB4 [peroxisome] | several | - | - | - Closed in the default model.
MAR01144 | 5-oxo-6-trans-LTB4 [cytosol] ⇌ 5-oxo-6-trans-LTB4 [peroxisome] | several | - | - | -
MAR01172 | 3-oxo-10(R)-hydroxy-octadeca-(6E,8E,12Z)-trienoate [cytosol] ⇌ 3-oxo-10(R)-hydroxy-octadeca-(6E,8E,12Z)-trienoate [peroxisome] | several | - | - | -
MAR01188 | 5-oxo-(6E)-12-epi-LTB4 [cytosol] ⇌ 5-oxo-(6E)-12-epi-LTB4 [peroxisome] | several | - | - | -
MAR01214 | 3-oxo-10(S)-hydroxy-octadeca-(6E,8E,12Z)-trienoate [cytosol] ⇌ 3-oxo-10(S)-hydroxy-octadeca-(6E,8E,12Z)-trienoate [peroxisome] | several | - | - | -
MAR01242 | 20-COOH-10,11-dihydro-LTB4 [cytosol] ⇌ 20-COOH-10,11-dihydro-LTB4 [peroxisome] | several | - | - | -
MAR01268 | 10,11-dihydro-LTB4-CoA [cytosol] → 10,11-dihydro-LTB4-CoA [peroxisome] | several | - | - | - Closed in the default model.
MAR01283 | 10,11-dihydro-12-epi-LTB4 [cytosol] ⇌ 10,11-dihydro-12-epi-LTB4 [peroxisome] | several | - | - | -
MAR01443 | (R)-mevalonate [cytosol] ⇌ (R)-mevalonate [peroxisome] | several | - | SLC16A1 | 17180682
MAR02067 | estrone-2,3-quinone [cytosol] ⇌ estrone-2,3-quinone [peroxisome] | several | - | - | -
MAR02082 | estrone-3,4-quinone [cytosol] ⇌ estrone-3,4-quinone [peroxisome] | several | - | - | -
MAR02093 | 17beta-estradiol-3,4-quinone [cytosol] ⇌ 17beta-estradiol-3,4-quinone [peroxisome] | several | - | - | -
MAR02104 | 17beta-estradiol-2,3-quinone [cytosol] ⇌ 17beta-estradiol-2,3-quinone [peroxisome] | several | - | - | -
MAR02407 | (6Z,9Z,12Z,15Z,18Z)-tetracosapentaenoyl-CoA [cytosol] ⇌ (6Z,9Z,12Z,15Z,18Z)-tetracosapentaenoyl-CoA [peroxisome] | several | - | ABCD1 | -
MAR02509 | (6Z,9Z,12Z,15Z,18Z,21Z)-tetracosahexaenoyl-CoA [cytosol] ⇌ (6Z,9Z,12Z,15Z,18Z,21Z)-tetracosahexaenoyl-CoA [peroxisome] | several | - | ABCD1 | -
MAR02547 | 5-oxo-EPE [cytosol] ⇌ 5-oxo-EPE [peroxisome] | several | - | - | -
MAR03008 | ATP [cytosol] + H2O [cytosol] + propanoyl-CoA [cytosol] → ADP [cytosol] + H+ [cytosol] + Pi [cytosol] + propanoyl-CoA [peroxisome] | several | - | IDH3G or PDZD4 or ABCD1 or SLC6A8 or PNCK or DUSP9 or SSR4 or SRPK3 or BCAP31 or PLXNB3 or L1CAM | 18619829 Closed in the default model.
MAR05362 | propanoyl-CoA [cytosol] ⇌ propanoyl-CoA [peroxisome] | several | - | - | -
MAR03017 | (13Z)-eicosenoyl-CoA [cytosol] + ATP [cytosol] + H2O [cytosol] → (13Z)-eicosenoyl-CoA [peroxisome] + ADP [cytosol] + H+ [cytosol] + Pi [cytosol] | several | - | IDH3G or PDZD4 or ABCD1 or SLC6A8 or PNCK or DUSP9 or SSR4 or SRPK3 or BCAP31 or PLXNB3 or L1CAM | 18619829
MAR03018 | tricosanoyl-CoA [cytosol] → tricosanoyl-CoA [peroxisome] | several | - | ABCD1 | - Closed in the default model.
MAR03020 | (15Z)-tetracosenoyl-CoA [cytosol] → (15Z)-tetracosenoyl-CoA [peroxisome] | several | - | ABCD1 | - Closed in the default model.
MAR03021 | 12,15,18,21-tetracosatetraenoyl-CoA [cytosol] → 12,15,18,21-tetracosatetraenoyl-CoA [peroxisome] | several | - | ABCD1 | - Closed in the default model.
MAR03022 | hexacosanoyl-CoA [cytosol] ⇌ hexacosanoyl-CoA [peroxisome] | several | - | ABCD1 | 18757502
MAR03023 | hexacosenoyl-CoA [cytosol] → hexacosenoyl-CoA [peroxisome] | several | - | ABCD1 | -
MAR03024 | (9Z,12Z,15Z,18Z,21Z)-tetracosapentaenoyl-CoA [cytosol] ⇌ (9Z,12Z,15Z,18Z,21Z)-tetracosapentaenoyl-CoA [peroxisome] | several | - | ABCD1 | -
MAR03025 | (9Z,12Z,15Z,18Z)-tetracosatetraenoyl-CoA [cytosol] ⇌ (9Z,12Z,15Z,18Z)-tetracosatetraenoyl-CoA [peroxisome] | several | - | ABCD1 | -
MAR03473 | AMP [peroxisome] + ATP [cytosol] → AMP [cytosol] + ATP [peroxisome] | several | - | SLC25A17 | 16756494, 9874197, 12445829, 14598172, 18406340, 9759482
MAR03947 | H2O2 [cytosol] → H2O2 [peroxisome] | several | - | - | - Closed in the default model.
MAR03948 | isopentenyl-pPP [cytosol] ⇌ isopentenyl-pPP [peroxisome] | several | - | - | -
MAR04469 | hydroxypyruvate [cytosol] → hydroxypyruvate [peroxisome] | several | - | - | - Closed in the default model.
MAR04890 | H2O [cytosol] → H2O [peroxisome] | several | - | - | 3888072, 4684694 Closed in the default model.
MAR04900 | O2 [cytosol] ⇌ O2 [peroxisome] | several | - | - | -
MAR04908 | ADP [cytosol] + ATP [peroxisome] ⇌ ADP [peroxisome] + ATP [cytosol] | several | - | NME1-NME2 or NME3 or NME4 or NME5 or NME7 or AK9 or NME6 or NME1 or NME2 | 1459, 18406340, 8132483, 14598172
MAR04915 | CoA [cytosol] → CoA [peroxisome] | several | - | - | 14598172 Closed in the default model.
MAR04924 | CO2 [cytosol] ⇌ CO2 [peroxisome] | several | - | - | 3888072, 911815
MAR04945 | formyl-CoA [cytosol] ⇌ formyl-CoA [peroxisome] | several | - | - | 11300510, 16171773, 18288723, 3768436, 911815
MAR05344 | H+ [cytosol] + Pi [cytosol] → H+ [peroxisome] + Pi [peroxisome] | several | - | - | 8691743 Closed in the default model.
MAR05346 | PPi [cytosol] ⇌ PPi [peroxisome] | several | - | - | 3031070, 6253473
MAR05453 | Na+ [cytosol] → Na+ [peroxisome] | several | - | - | - Closed in the default model.
MAR07590 | acylglycerone-phosphate [cytosol] ⇌ acylglycerone-phosphate [peroxisome] | several | - | - | -
MAR07596 | alkyl-glycerone-3-phosphate [cytosol] ⇌ alkyl-glycerone-3-phosphate [peroxisome] | several | - | - | -
MAR07707 | glyoxalate [cytosol] → glyoxalate [peroxisome] | several | - | - | - Closed in the default model.
MAR07771 | NAD+ [peroxisome] → NAD+ [cytosol] | several | - | - | - Closed in the default model.
MAR07775 | NADH [cytosol] → NADH [peroxisome] | several | - | - | - Closed in the default model.
MAR07777 | NADP+ [peroxisome] → NADP+ [cytosol] | several | - | - | -
MAR07779 | NADPH [cytosol] → NADPH [peroxisome] | several | - | - | -
MAR07782 | ADP [cytosol] → ADP [peroxisome] | several | - | - | - Closed in the default model.
MAR07783 | AMP [cytosol] → AMP [peroxisome] | several | - | - | - Closed in the default model.
MAR07785 | ATP [cytosol] → ATP [peroxisome] | several | - | - | - Closed in the default model.
MAR07788 | FADH2 [cytosol] → FADH2 [peroxisome] | several | - | - | - Closed in the default model.
MAR07790 | FAD [cytosol] → FAD [peroxisome] | several | - | - | - Closed in the default model.
MAR08020 | 1-piperideine-6-carboxylate [cytosol] → 1-piperideine-6-carboxylate [peroxisome] | several | - | - | - Closed in the default model.
MAR08359 | acetaldehyde [cytosol] ⇌ acetaldehyde [peroxisome] | several | - | - | -
MAR08414 | O2- [cytosol] ⇌ O2- [peroxisome] | several | - | - | -
MAR08754 | hypoxanthine [cytosol] → hypoxanthine [peroxisome] | several | - | - | - Closed in the default model.
MAR08756 | ethanol [cytosol] ⇌ ethanol [peroxisome] | several | - | - | -
MAR08860 | urate [peroxisome] → urate [cytosol] | several | - | - | - Closed in the default model.
MAR08926 | NH3 [cytosol] ⇌ NH3 [peroxisome] | several | - | - | -
MAR09181 | D-arginine [cytosol] ⇌ D-arginine [peroxisome] | several | - | - | -
MAR09680 | OAA [peroxisome] ⇌ OAA [cytosol] | several | - | - | -
MAR10392: Transport of Oxaloacetate, Proton Symport | H+ [cytosol] + OAA [cytosol] → H+ [extracellular] + OAA [extracellular] | several | - | - | 10722937 Closed in the default model.
MAR01090 | acetyl-CoA [cytosol] ⇌ acetyl-CoA [nucleus] | several | - | - | -
MAR01095 | H+ [cytosol] → H+ [nucleus] | several | - | - | - Closed in the default model.
MAR04274 | deamido-NAD [cytosol] → deamido-NAD [nucleus] | several | - | - | - Closed in the default model.
MAR04277 | NH3 [cytosol] → NH3 [nucleus] | several | - | - | - Closed in the default model.
MAR04535 | CMP-N-acetylneuraminate [cytosol] ⇌ CMP-N-acetylneuraminate [nucleus] | several | - | SLC35A1 | -
MAR04893 | H2O [cytosol] ⇌ H2O [nucleus] | several | - | - | -
MAR04904 | O2 [cytosol] ⇌ O2 [nucleus] | several | - | - | -
MAR04916 | CoA [cytosol] ⇌ CoA [nucleus] | several | - | - | 14598172
MAR05422 | PPi [cytosol] → PPi [nucleus] | several | - | - | - Closed in the default model.
MAR05423 | CTP [cytosol] ⇌ CTP [nucleus] | several | - | - | -
MAR06617 | thioredoxin [cytosol] ⇌ thioredoxin [nucleus] | several | - | - | -
MAR06619 | oxidized thioredoxin [cytosol] ⇌ oxidized thioredoxin [nucleus] | several | - | - | -